Naphthalene degradation in Lactobacillus delbrueckii subsp. bulgaricus (strain ND02)
Subsystem of Path2Models BMID000000141793, a genome-scale metabolic model of Lactobacillus delbrueckii subsp. bulgaricus (strain ND02). It holds 2 reactions and 1 gene.
The model assigns no subsystems; reactions are grouped by the KEGG pathway of their KEGG reaction, so a group may be only a fragment of its pathway. Arrows are two-way because the pipeline did not curate directions.

1. 1-hydroxymethylnaphthalene:NAD+ oxidoreductase (MNXR16994_i), EC 1.1.1.1
   H(+) + NADH(2-) + 1-naphthaldehyde ⇌ (1-naphthyl)methanol + NAD(+)  (intracellular)
   Genes: LDBND_0837

2. (2-naphthyl)methanol:NAD+ oxidoreductase (MNXR12173_i), EC 1.1.1.1, 1.1.1.90
   H(+) + NADH(2-) + 2-naphthaldehyde ⇌ (2-naphthyl)methanol + NAD(+)  (intracellular)
   Genes: LDBND_0837